Citric acid cycle in Brevibacillus agri BAB-2500
Subsystem of AGORA 1.03 Brevibacillus agri BAB-2500, a genome-scale metabolic model of Brevibacillus agri BAB-2500. It holds 23 reactions and 27 genes.

1. succinate dehyrdogenase (SUCD4)
   FADH2 + Ubiquinone-8 <=> FAD + Ubiquinol-8  (cytosol)
   Genes: ((g.25856.CDS.4998) and (g.25856.CDS.4492)) or ((g.25856.CDS.4648))

2. Aconitase (ACONT), EC 4.2.1.3
   Citrate <=> Isocitrate  (cytosol)
   Genes: 1246477.3.peg.1090

3. aconitase (half-reaction B, Isocitrate hydro-lyase) (ACONTb), EC 4.2.1.3
   cis-Aconitate + H2O <=> Isocitrate  (cytosol)
   Genes: g.25856.CDS.1497

4. Isocitrate Dehydrogenase (NADP) (ICDHy)
   Isocitrate + NADP+ => 2-Oxoglutarate + CO2 + NADPH  (cytosol)
   Genes: 1246477.3.peg.4408

5. 2-oxoglutarate synthase (rev) (OOR2r)
   CO2 + Reduced ferredoxin + Succinyl-CoA <=> 2-Oxoglutarate + CoA + Oxidized ferredoxin + H+  (cytosol)
   Genes: 1246477.3.peg.4835 or 1246477.3.peg.4836

6. Isocitrate lyase (ICL), EC 4.1.3.1
   Isocitrate => glyoxylate + Succinate  (cytosol)
   Genes: 1246477.3.peg.3850 or 1246477.3.peg.3851

7. succinate dehydrogenase (SUCD1), EC 1.3.5.1
   FAD + Succinate <=> FADH2 + Fumarate  (cytosol)
   Genes: (g.25856.CDS.4648) and (g.25856.CDS.4492) and (g.25856.CDS.4998)

8. fumarate reductase (FRD2)
   Fumarate + Menaquinol 8 => Menaquinone 8 + Succinate  (cytosol)
   Genes: 1246477.3.peg.4478 and 1246477.3.peg.4479 and 1246477.3.peg.4480

9. Malate dehydrogenase (menaquinone 8 as acceptor) (MDH3)
   (S)-malate(2-) + Menaquinone 8 => Menaquinol 8 + Oxaloacetate  (cytosol)
   Genes: 1246477.3.peg.2265

10. citrate synthase (CS), EC 2.3.3.1, 2.3.3.16, 2.3.3.3
   Acetyl-CoA + H2O + Oxaloacetate => Citrate + CoA + H+  (cytosol)

11. aconitase (half-reaction A, Citrate hydro-lyase) (ACONTa), EC 4.2.1.3
   Citrate <=> cis-Aconitate + H2O  (cytosol)
   Genes: g.25856.CDS.1497

12. Oxaloacetate synthase, reversible (OAASr)
   Citrate + CoA + H+ <=> Acetyl-CoA + H2O + Oxaloacetate  (cytosol)
   Genes: 1246477.3.peg.4048 or 1246477.3.peg.4409

13. Malate Dehydrogenase (MDH), EC 1.1.1.299, 1.1.1.37
   (S)-malate(2-) + NAD+ <=> H+ + NADH + Oxaloacetate  (cytosol)
   Genes: 1246477.3.peg.4407 or 1246477.3.peg.4893 or 1246477.3.peg.565

14. ITP oxaloacetate carboxy lyase adding ITP phosphoenolpyruvate forming, irreversible (OAACLi)
   ITP(3-) + Oxaloacetate => CO2 + IDP(3-) + Phosphoenolpyruvate  (cytosol)
   Genes: g.25856.CDS.2669

15. phosphoenolpyruvate carboxykinase (PPCKr)
   ATP + Oxaloacetate <=> ADP + CO2 + Phosphoenolpyruvate  (cytosol)
   Genes: 1246477.3.peg.45

16. succinate dehydrogenase (irreversible) (menaquinone8) (SUCDimq)
   Menaquinone 8 + Succinate => Fumarate + Menaquinol 8  (cytosol)
   Genes: 1246477.3.peg.4478 and 1246477.3.peg.4479

17. fumarate reductase (FRD3), EC 1.3.99.1
   2-Demethylmenaquinol 8 + Fumarate => 2-Demethylmenaquinone 8 + Succinate  (cytosol)
   Genes: 1246477.3.peg.4478 and 1246477.3.peg.4479 and 1246477.3.peg.4480

18. succinate dehydrogenase (irreversible) (SUCDi)
   Ubiquinone-8 + Succinate => Fumarate + Ubiquinol-8  (cytosol)
   Genes: 1246477.3.peg.4478 and 1246477.3.peg.4479

19. fumarate reductase (FRD7)
   Fumarate + Ubiquinol-8 => Ubiquinone-8 + Succinate  (cytosol)

20. succinyl-CoA synthetase (ADP-forming) (SUCOAS), EC 6.2.1.5
   ATP + CoA + Succinate <=> ADP + phosphate + Succinyl-CoA  (cytosol)
   Genes: 1246477.3.peg.4182 or 1246477.3.peg.4183

21. Fumarase (FUM), EC 4.2.1.2
   Fumarate + H2O <=> (S)-malate(2-)  (cytosol)
   Genes: 1246477.3.peg.1986 or 1246477.3.peg.3495 or 1246477.3.peg.3496

22. (S)-Malate:FAD oxidoreductase, irreversible (MALFADOi)
   FAD + (S)-malate(2-) => FADH2 + Oxaloacetate  (cytosol)
   Genes: g.25856.CDS.2900

23. Malate dehydrogenase (ubiquinone 8 as acceptor) (MDH2)
   (S)-malate(2-) + Ubiquinone-8 => Oxaloacetate + Ubiquinol-8  (cytosol)
   Genes: 1246477.3.peg.2265